Path2Models BMID000000142808: Carbon fixation in photosynthetic organisms
Organism: Borrelia afzelii (strain PKo)
8 reactions and 6 genes.
The model assigns no subsystems; reactions are grouped by the KEGG pathway of their KEGG reaction, so a group may be only a fragment of its pathway. Arrows are two-way because the pipeline did not curate directions.

1. D-fructose-1,6-bisphosphate D-glyceraldehyde-3-phosphate-lyase (glycerone-phosphate-forming) (MNXR2184_i), EC 4.1.2.13
   D-fructofuranose 1,6-bisphosphate(4-) <=> D-glyceraldehyde 3-phosphate + glycerone phosphate  (intracellular)
   Genes: BafPKo_0456

2. D-glyceraldehyde-3-phosphate:NAD+ oxidoreductase (phosphorylating) (MNXR2549_i), EC 1.2.1.12, 1.2.1.13, 1.2.1.59
   H(+) + NADH(2-) + 3-phosphonato-D-glyceroyl phosphate(4-) <=> D-glyceraldehyde 3-phosphate + NAD(+) + phosphate  (intracellular)
   Genes: BafPKo_0056

3. D-glyceraldehyde-3-phosphate aldose-ketose-isomerase (MNXR5115_i), EC 5.3.1.1
   glycerone phosphate <=> D-glyceraldehyde 3-phosphate  (intracellular)
   Genes: BafPKo_0054

4. D-glyceraldehyde-3-phosphate:NADP+ oxidoreductase (phosphorylating) (MNXR2550_i), EC 1.2.1.13, 1.2.1.59
   H(+) + 3-phosphonato-D-glyceroyl phosphate(4-) + NADPH <=> NADP(+) + D-glyceraldehyde 3-phosphate + phosphate  (intracellular)
   Genes: BafPKo_0056

5. Sedoheptulose 1,7-bisphosphate D-glyceraldehyde-3-phosphate-lyase (MNXR2186_i), EC 4.1.2.-, 4.1.2.13
   D-erythrose 4-phosphate(2-) + glycerone phosphate <=> sedoheptulose 1,7-bisphosphate(4-)  (intracellular)
   Genes: BafPKo_0456

6. ATP:3-phospho-D-glycerate 1-phosphotransferase (MNXR4189_i), EC 2.7.2.3
   3-phosphonato-D-glyceroyl phosphate(4-) + ADP <=> 3-phospho-D-glycerate + ATP  (intracellular)
   Genes: BafPKo_0055

7. D-ribose-5-phosphate aldose-ketose-isomerase (MNXR55894_i), EC 5.3.1.20, 5.3.1.6
   D-ribulose 5-phosphate(2-) <=> D-ribose 5-phosphate  (intracellular)
   Genes: BafPKo_0681

8. D-Fructose-1,6-bisphosphate 1-phosphohydrolase (MNXR39683_i), EC 3.1.3.11
   H2O + D-fructofuranose 1,6-bisphosphate(4-) <=> beta-D-fructofuranose 6-phosphate(2-) + phosphate  (intracellular)
   Genes: BafPKo_0751

Genes: BafPKo_0456, BafPKo_0056, BafPKo_0054, BafPKo_0055, BafPKo_0681, BafPKo_0751